One subsystem of Path2Models BMID000000142067, a genome-scale metabolic model of Thermococcus sp. CL1: 8 reactions and 1 gene.
The model assigns no subsystems; reactions are grouped by the KEGG pathway of their KEGG reaction, so a group may be only a fragment of its pathway. Arrows are two-way because the pipeline did not curate directions.

reaction | equation | compartment | EC | gene rule | PMID
R07763 | H(+) + 3-Oxostearoyl-[acp] + NADPH ⇌ 3-Hydroxyoctadecanoyl-[acp] + NADP(+) | intracellular | 1.1.1.100 | CL1_RS10285 [CL1_1998] | -
(3R)-3-Hydroxypalmitoyl-[acyl-carrier-protein]:NADP+ oxidoreductase | H(+) + 3-oxopalmitoyl-[acyl-carrier protein] + NADPH ⇌ (3R)-3-Hydroxypalmitoyl-[acyl-carrier protein] + NADP(+) | intracellular | 1.1.1.100, 2.3.1.85, 2.3.1.86 | CL1_RS10285 [CL1_1998] | -
(3R)-3-Hydroxytetradecanoyl-[acyl-carrier-protein]:NADP+ oxidoreductase | H(+) + 3-Oxotetradecanoyl-[acp] + NADPH ⇌ (3R)-3-Hydroxytetradecanoyl-[acyl-carrier protein] + NADP(+) | intracellular | 1.1.1.100, 2.3.1.85, 2.3.1.86 | CL1_RS10285 [CL1_1998] | -
(3R)-3-Hydroxydodecanoyl-[acyl-carrier-protein]:NADP+ oxidoreductase | H(+) + 3-Oxododecanoyl-[acp] + NADPH ⇌ (R)-3-Hydroxydodecanoyl-[acp] + NADP(+) | intracellular | 1.1.1.100, 2.3.1.85, 2.3.1.86 | CL1_RS10285 [CL1_1998] | -
(3R)-3-Hydroxydecanoyl-[acyl-carrier-protein]:NADP+ oxidoreductase | H(+) + 3-Oxodecanoyl-[acp] + NADPH ⇌ (3R)-3-Hydroxydecanoyl-[acyl-carrier protein] + NADP(+) | intracellular | 1.1.1.100, 2.3.1.85, 2.3.1.86 | CL1_RS10285 [CL1_1998] | -
(3R)-3-Hydroxyoctanoyl-[acyl-carrier-protein]:NADP+ oxidoreductase | H(+) + 3-Oxooctanoyl-[acp] + NADPH ⇌ (3R)-3-Hydroxyoctanoyl-[acyl-carrier protein] + NADP(+) | intracellular | 1.1.1.100, 2.3.1.85, 2.3.1.86 | CL1_RS10285 [CL1_1998] | -
(3R)-3-Hydroxyhexanoyl-[acyl-carrier-protein]:NADP+ oxidoreductase | H(+) + 3-Oxohexanoyl-[acp] + NADPH ⇌ (R)-3-Hydroxyhexanoyl-[acp] + NADP(+) | intracellular | 1.1.1.100, 2.3.1.85, 2.3.1.86 | CL1_RS10285 [CL1_1998] | -
(3R)-3-Hydroxybutanoyl-[acyl-carrier protein]:NADP+ oxidoreductase | H(+) + acetoacetyl-[acyl-carrier protein] + NADPH ⇌ NADP(+) + (3R)-3-Hydroxybutanoyl-[acyl-carrier protein] | intracellular | 1.1.1.100, 2.3.1.85, 2.3.1.86 | CL1_RS10285 [CL1_1998] | -

Subsystem: Fatty acid biosynthesis